One subsystem of output_orthofinder_from_ec042 (PaulineGHG/aucomana), a genome-scale metabolic model of an organism or community that the file does not name: 4 reactions and 8 genes.

- L-alanine <=> D-alanine in the cytosol. alanine racemase, catabolic, encoded by (EcHS_A4293) or (EcHS_A1293) or (EcHS_A1697).
- L-aspartate + 2-oxoglutarate <=> oxaloacetate + L-glutamate in the cytosol. aspartate aminotransferase, encoded by EcHS_A1036.
- (S)-malate + NAD+ <=> oxaloacetate + NADH + H+ in the cytosol. NAD-dependent malic enzyme, encoded by (EcHS_A3425) or (EcHS_A1564).
- phosphoenolpyruvate + ADP + H+ => pyruvate + ATP in the cytosol. pyruvate kinase I, encoded by (EcHS_A1947) or (EcHS_A1757).

Subsystem: anaerobic energy metabolism (invertebrates, cytosol)